A KEGG organism pathway
Organism: Janibacter zhangyanbonis G349
Genes are placed on KEGG's reference pathway by orthology. The organism may not use every step.
Only part of this genome's gene assignments is listed here.

Reactions
* Sulfate => Adenylyl sulfate. ATP + Sulfate <=> Diphosphate + Adenylyl sulfate (R00529, EC 2.7.7.4). Catalysed by sulfate adenylyltransferase subunit 2: cysD (ACQBJO_04400).

Name of this pathway: Sulfur cycle - Janibacter zhangyanbonis G349
KEGG pathway jzh01320
Class: Pathway map
